A KEGG organism pathway
Organism: Bacillus amyloliquefaciens TA208 (Prokaryotes > Bacteria > Bacilli > Bacillus)
Derived from the reference map by orthology, which does not show that the pathway is active here.

Genes
secY (BAMTA208_00685): preprotein translocase subunit SecY [K03076]
secE (BAMTA208_00505): preprotein translocase subunit SecE [K03073]
secG (BAMTA208_17090): hypothetical protein [K03075]
secDF (BAMTA208_13585): bifunctional preprotein translocase subunit SecD/SecF [K12257]
yajC (BAMTA208_13610): preprotein translocase subunit YajC [K03210]
spoIIIJ (BAMTA208_20665): OxaA-like protein precursor [K03217]
oxaAB (BAMTA208_12255): OxaA-like protein precursor [K03217]
secA (BAMTA208_17875): preprotein translocase subunit SecA [K03070; EC 7.4.2.8]
ffh (BAMTA208_09160): signal recognition particle protein [K03106; EC 3.6.5.4]
ftsY (BAMTA208_09170): signal recognition particle-docking protein FtsY [K03110]
tatAD (BAMTA208_01220): component of the twin-arginine pre-protein translocation pathway [K03116]
tatAY (BAMTA208_02775): component of the twin-arginine pre-protein translocation pathway [K03116]
tatCD (BAMTA208_01225): component of the twin-arginine pre-protein translocation pathway [K03118]
tatCY (BAMTA208_02780): component of the twin-arginine pre-protein translocation pathway [K03118]
sipS (BAMTA208_05300): type I signal peptidase [K03100; EC 3.4.21.89]
sipT (BAMTA208_09945): type I signal peptidase [K03100; EC 3.4.21.89]
sipV (BAMTA208_04935): signal peptidase I V [K03100; EC 3.4.21.89]
lspA (BAMTA208_09430): lipoprotein signal peptidase [K03101; EC 3.4.23.36]
sipW (BAMTA208_12660): type I signal peptidase [K13280; EC 3.4.21.89]

The pathway described above: Protein export - Bacillus amyloliquefaciens TA208
KEGG pathway baz03060
Class: Genetic Information Processing > Folding, sorting and degradation

The protein export is the active transport of proteins from the cytoplasm to the exterior of the cell, or to the periplasmic compartment in Gram-negative bacteria. The sec dependent pathway is the general protein export system that transports newly synthesized proteins into or across the cell membrane. The translocation channel is formed from a conserved trimeric membrane protein complex, called the Sec61/SecY complex. The twin-arginine translocation (Tat) pathway is another protein transport system that transports folded proteins in bacteria, archaea, and chloroplasts. Many Tat systems comprise three functionally different membrane proteins, TatA, TatB, and TatC, but TatA and TatE seem to have overlapping functions, with TatA having by far the more important role.
